Organism: Saccharomyces cerevisiae
Category: Metabolic

## Description
The biosynthesis of cardiolipin (CL) begins in the endoplasmic reticulum. Glycerone phosphate interacts with an NADPH resulting in the release of NADP and glycerol 3-phosphate. Glycerol 3-phosphate reacts with glycerol-3-phosphate O-acyltransferase resulting in the release of 1-acyl-sn-glycerol 3-phosphate (lysophosphatidic acid or LysoPA). The resulting compound reacts with an acyl-CoA via lysophosphatidate acyltransferase, resulting in the release of a phosphatidic acid (PA or 1,2-diacyl-sn-glycerol 3-phosphate). Phosphatidic acid is transported to the mitochondrial outer membrane. Once in, it gets transported into the mitochondrial inner membrane. The phosphatidic acid reacts with cytidine triphosphate through a phosphatidate cytidyltransferase resulting in the release of a CDP-diacylglycerol (CDP-DG). The resulting compound reacts with a glycerol 3-phosphate through a CDP-diacylglycerol-glycerol-3-phosphate 3-phosphatidyltransferase resulting in the release of cytidine monophosphate and phosphatidylglycerophosphate (PGP). PGP reacts with phosphatidylglycerophosphatase GEP4 resulting in the release of phosphatidylglycerol (PG). PG reacts with a CDP-DG through a cardiolipin synthase resulting in the release of CL and cytidine monophosphate. Cardiolipin remodelling begins with the removal of an acyl chain to form 1-monolysocardiolipin (1-MLCL) via the lipase Cld1p. This is followed by the enzyme Taz1p transferring an acyl chain from a phospholipid (e.g. phosphatidylcholine) to reform cardiolipin.

## Proteins
Glycerol-3-phosphate O-acyltransferase 2 (GPT2, P36148); Glycerol-3-phosphate O-acyltransferase 1 (SCT1, P32784); acyl-CoA:lyso-phospholipid acyltransferase (ALE1, Q08548); Probable 1-acyl-sn-glycerol-3-phosphate acyltransferase (SLC1, P33333); Lipase 4 (TGL4, P36165); Lysophosphatidic acid:oleoyl-CoA acyltransferase 1 (LOA1, Q06508); Lipase 5 (TGL5, Q12043); CDP-diacylglycerol--glycerol-3-phosphate 3-phosphatidyltransferase (PGS1, P25578); Phosphatidate cytidylyltransferase, mitochondrial (TAM41, P53230); Phosphatidylglycerophosphatase GEP4, mitochondrial (GEP4, P38812); Protein UPS1, mitochondrial (UPS1, Q05776); Mitochondrial distribution and morphology protein 34 (MDM34, P53083); Phosphatidate cytidylyltransferase (CDS1, P38221); Mitochondrial distribution and morphology protein 35 (MDM35, O60200); Maintenance of mitochondrial morphology protein 1 (MMM1, P41800); Mitochondrial distribution and morphology protein 10 (MDM10, P18409); Mitochondrial distribution and morphology protein 12 (MDM12, Q92328); Cardiolipin synthase (CMP-forming) (CRD1, Q07560); lipase Cldp1 (CENPK1137D_3078, N1P9W4); transacylase Taz1p (CENPK1137D_1833, N1NWI7)

## Metabolites
(2E)-Hexadecenoyl-CoA; 1-MLCL(0:0/16:0/16:0/16:0); 1-palmitoylglycerol 3-phosphate; 2-MLCL(16:0/16:0/16:0/0:0); CDP-DG(14:0/15:0); CDP-DG(18:1(9Z)/25:1(9Z)); CL(14:0/15:0/18:1(9Z)/25:1(9Z)); Coenzyme A; Cytidine monophosphate; Cytidine triphosphate; Glycerol 3-phosphate; Glycerone phosphate; Hydrogen Ion; NADP; NADPH; PA(14:0/15:0); PG(14:0/15:0); PGP(14:0/15:0); Palmityl-CoA; Phosphate; Pyrophosphate; Water

## Reactions
1. Hydrogen Ion + Glycerone phosphate + NADPH => NADP + Glycerol 3-phosphate
2. (2E)-Hexadecenoyl-CoA + Glycerol 3-phosphate => Coenzyme A + 1-palmitoylglycerol 3-phosphate; catalyst: Glycerol-3-phosphate O-acyltransferase (GPT2, SCT1)
3. Palmityl-CoA + 1-palmitoylglycerol 3-phosphate => Coenzyme A + PA(14:0/15:0); catalyst: oleoyl-CoA: lysophosphatidate acyltransferase (LOA1, ALE1, TGL4, SLC1, TGL5)
4. Transport: PA(14:0/15:0) [Mitochondrial Outer Membrane] => PA(14:0/15:0) [Inner Membrane]; transporter: Ups1/Mdm35p heterodimer (UPS1, MDM35)
5. Transport: PA(14:0/15:0) [Endoplasmic Reticulum] => PA(14:0/15:0) [Mitochondrial Outer Membrane]; transporter: ERMES COMPLEX (MMM1, MDM12, MDM10, MDM34)
6. Cytidine triphosphate + PA(14:0/15:0) + Hydrogen Ion => CDP-DG(14:0/15:0) + Pyrophosphate; catalyst: Phosphatidate cytidylyltransferase (CDS1, TAM41); EC 2.7.7.41
7. CDP-DG(14:0/15:0) + Glycerol 3-phosphate => Cytidine monophosphate + Hydrogen Ion + PGP(14:0/15:0); catalyst: CDP-diacylglycerol--glycerol-3-phosphate 3-phosphatidyltransferase (PGS1); EC 2.7.8.5
8. Water + PGP(14:0/15:0) => PG(14:0/15:0) + Phosphate; catalyst: Phosphatidylglycerophosphatase GEP4, mitochondrial (GEP4); EC 3.1.3.27
9. PG(14:0/15:0) + CDP-DG(18:1(9Z)/25:1(9Z)) => Cytidine monophosphate + Hydrogen Ion + CL(14:0/15:0/18:1(9Z)/25:1(9Z)); catalyst: Cardiolipin synthase (CMP-forming) (CRD1); EC 2.7.8.41
10. CL(14:0/15:0/18:1(9Z)/25:1(9Z)) => CL(14:0/15:0/18:1(9Z)/25:1(9Z)) (the change is not specified)
11. CL(14:0/15:0/18:1(9Z)/25:1(9Z)) => 1-MLCL(0:0/16:0/16:0/16:0); catalyst: lipase Cldp1 (CENPK1137D_3078)
12. 1-MLCL(0:0/16:0/16:0/16:0) => 2-MLCL(16:0/16:0/16:0/0:0)
13. 2-MLCL(16:0/16:0/16:0/0:0) => 2-MLCL(16:0/16:0/16:0/0:0) (the change is not specified)
14. 2-MLCL(16:0/16:0/16:0/0:0) => CL(14:0/15:0/18:1(9Z)/25:1(9Z)); catalyst: transacylase Taz1p (CENPK1137D_1833)

Pathway: Cardiolipin Biosynthesis CL(14:0/15:0/18:1(9Z)/25:1(9Z)) (SMP0007916, PW008774)